Exchange/demand reaction in Klebsiella pneumoniae VAKPC269
Subsystem of AGORA2 Klebsiella pneumoniae VAKPC269, a genome-scale metabolic model of Klebsiella pneumoniae VAKPC269, version 2.01. It holds 251 reactions and 113 genes.
Reactions are grouped by the subsystem they have in other AGORA2 strains.

1. Demand for ATP, Cytosolic (DM_atp_c_)
   ATP + H2O -> ADP + H+ + phosphate  (cytoplasm)

2. DNA replication (dreplication)
   -> DNA replication  (cytoplasm)
   Genes: HK43_RS23255 and unknown gene and (WP_002901763.1 or HK43_RS05930) and HK43_RS05305 and HK43_RS01570 and (HK43_RS02015 or HK43_RS24895 or WP_004152644.1) and HK43_RS21580 and unknown genes and HK43_RS16560 and (HK43_RS21565 or WP_004151531.1) and HK43_RS14470 and HK43_RS09335 and (HK43_RS01365 or WP_002917631.1) and unknown genes and HK43_RS23820 and HK43_RS19395 and HK43_RS21575 and (WP_002913012.1 or HK43_RS17960) and unknown gene and HK43_RS01535

3. Protein biosynthesis (pbiosynthesis)
   -> Protein biosynthesis  (cytoplasm)
   Genes: HK43_RS16885 and HK43_RS06935 and HK43_RS21865 and HK43_RS21950 and HK43_RS25285 and HK43_RS21830 and HK43_RS00970 and HK43_RS13800 and (HK43_RS0126780 or HK43_RS05215) and HK43_RS21925 and HK43_RS21920 and unknown gene and HK43_RS24860 and HK43_RS25465 and HK43_RS21065 and HK43_RS00690 and HK43_RS15540 and HK43_RS21930 and HK43_RS15545 and HK43_RS11075 and HK43_RS23775 and HK43_RS21895 and HK43_RS21055 and HK43_RS23265 and HK43_RS08855 and HK43_RS21840 and HK43_RS00975 and HK43_RS21890 and HK43_RS14035 and unknown gene and HK43_RS21875 and HK43_RS05470 and HK43_RS16580 and HK43_RS21945 and HK43_RS21585 and HK43_RS00695 and HK43_RS10540 and HK43_RS06920 and HK43_RS10910 and HK43_RS10550 and HK43_RS13410 and HK43_RS21960 and HK43_RS21070 and HK43_RS16485 and HK43_RS16975 and HK43_RS21835 and HK43_RS13370 and HK43_RS21870 and HK43_RS18355 and HK43_RS21060 and (HK43_RS20515 or HK43_RS15680) and HK43_RS21880 and HK43_RS10905 and HK43_RS00245 and HK43_RS21860 and HK43_RS21905 and HK43_RS10545 and unknown gene and HK43_RS11180 and HK43_RS16895 and HK43_RS01370 and HK43_RS21940 and HK43_RS21850 and HK43_RS21900 and HK43_RS25300 and HK43_RS21075 and (WP_002919147.1 or HK43_RS21990) and HK43_RS25295 and (HK43_RS12805 or HK43_RS06720) and (HK43_RS05220 or HK43_RS27530) and HK43_RS21885 and HK43_RS11080 and HK43_RS21915 and HK43_RS21910 and HK43_RS21855 and unknown gene and HK43_RS21845

4. RNA transcription (rtranscription)
   -> RNA transcription  (cytoplasm)
   Genes: unknown genes and (WP_004151535.1 or HK43_RS27540) and HK43_RS10560 and HK43_RS06925 and unknown gene and HK43_RS02315 and (WP_002918252.1 or HK43_RS11160) and (WP_004144518.1 or HK43_RS01360) and HK43_RS21955 and HK43_RS10555 and HK43_RS03505 and HK43_RS01445

Boundary reactions, cytoplasm, leaves the system: 2-(Hydroxymethyl)phenol; 4-Hydroxy-benzyl alcohol; 5-deoxyribose; 5-Methylthio-D-ribose; S-Adenosyl-4-methylthio-2-oxobutanoate; Hydroquinone; Sodium; Biotin; 5-Deoxyadenosine; KDO(2)-lipid IV(A) with laurate; [ThiS protein].

Boundary reactions, cytoplasm, both ways: 4,5-dihydroxy-2,3-pentanedione; Produced biomass; 5,6-Dimethylbenzimidazole; Sulfur; Thiocarboxy-[ThiS protein].

Boundary reactions, extracellular, both ways: (S)-propane-1,2-diol; Propane-1,3-diol; 1,5-Diaminopentane; 2-Demethylmenaquinone 8; 2-Hydroxyphenylacetate; (3,4-dihydroxyphenyl)acetate; L-dopa; 3-Hydroxyphenylacetate; 4-Aminobutanoate; (4-hydroxyphenyl)acetaldehyde; 5-Fluorouracil; 7-Aminoclonazepam; chenodeoxycholate; L-cysteate(1-); L-arabinitol; Acetate; Acetaldehyde; N-acetyl-D-glucosamine; (R)-Acetoin; Adenosine; Adenosylcobalamin; 2-Oxoglutarate; D-alanine; L-alanine; L-alanyl-L-aspartate; L-alanyl-L-glutamine; L-alanyl-L-glutamate; L-alanylglycine; L-alanyl-L-histidine; L-alanyl-L-leucine; L-alanyl-L-threonine; Allantoin; 7-Amino Nitrozepam; L-arabinose; Arabinotriose; Arbutin; L-arginine; arsenite; arsenate; L-aspartate; (R)-3-hydroxybutyrate; R R 2 3 Butanediol; butanesulfonate; benzoate; Benzamide; calcium(2+); Cob(I)alamin; Cob(II)alamin; Cadmium; cellobiose; L-cysteinylglycine; Chloramphenicol; Choline; Cholate; Citrate; Chloride; Carbon dioxide; Co2+; cytosine; Cu2+; Cytidine; Clonazepam; 2-deoxyadenosine; deoxycholic acid; Deoxycytidine; Gemcitabine; 2,2-Difluorodeoxyuridine; glycochenodeoxycholate; Deoxyguanosine; 2,3-dihydroxicinnamic acid; 3-(2,3-Dihydroxyphenyl)propanoate; Diacetyl; Deoxyinosine; Dimethyl sulfide; Dimethyl sulfoxide; Dopamine; 2-deoxy-D-ribose; Deoxyuridine; Ethanolamine; ethanesulfonate; Ethanol; formaldehyde; 5-Fluorocytosine; Fe2+; Fe3+; Ferrichrome; Formate; D-Fructose; L-Fucose 1-phosphate; L-fucose; Fumarate; D-Glucose 6-phosphate; D-Galactose; D-Galactarate; D-Galactonate; galactitol; D-Galacturonate; D-Glucosamine; glycocholate; D-glucose; D-gluconate; D-glucarate(2-); D-glucuronate; L-glutamine; L-glutamate; Glycine; Glycyl-L-asparagine; Glycyl-L-aspartate; glycine betaine; Glycerol; Glycerol 3-phosphate; Gly-Cys; Glycyl-L-glutamine; Glycyl-L-glutamate; Glycylleucine; Glycyl-L-methionine; Glycylphenylalanine; Glycylproline; Glycyl-L-tyrosine; Guanosine; proton; Hydrogen; Water; Hexadecanoate (n-C16:0); hexanesulfonate; Hg2+; L-histidine; Hypoxanthine; L-isoleucine; myo-inositol; Inosine; Isethionic acid; potassium; Kestose (2 fru, 1 glc inulin-type fructo-oligosaccharide); Kestopentaose (4 fru, 1 glc inulin-type fructo-oligosaccharide); Kestotetraose (3 fru, 1 glc inulin-type fructo-oligosaccharide); D-lactate; L-lactate; Lactulose; Lactose; L-leucine; L-lysine; L-malate; Maltose; Maltohexaose; maltotriose; D-Mannose; D-Mannose 6-phosphate; mannotriose (beta-1,4); Melibiose.

Boundary reactions, extracellular, both ways: methanol; D-Methionine; L-methionine; L-methionyl-L-alanine; L-methionine-R-sulfoxide; L-Methionine Sulfoxide; magnesium; methylammonium; Mn2+; D-Mannitol; 3-(n-Morpholino)Propanesulfonic Acid; Menaquinone 8; methanesulfonate; Sodium; Nicotinate; Nicotinamide; Nitrosochloramphenicol; Ammonium; nickel; NMN; Nitrite; Nitrate; Nitrazepam, Benzalin, Neozepam; O2; octadecanoate (n-C18:0); Ornithine; oxalate(2-); Lead; p-Cresol; L-phenylalanine; Protoheme; hydrogenphosphate; Pimelate; (R)-Pantothenate; Diphosphate; Phenylpropanoate; L-proline; Putrescine; R406; R788 (Fostamatinib); Raffinose; D-ribose; Riboflavin; L-Rhamnose; Salicin; D-glucitol; selenate; selenite; D-serine; L-serine; Siroheme; sulfate; Spermidine; L-Sorbose; Stachyose; Succinate; Sucrose; sulfoacetate; Taurine; taurocholate; taurochenodeoxycholate; Taurodeoxycholic acid; Thiamin; L-threonine; Thymidine; trimethylamine; Trimethylamine N-oxide; Trehalose; L-tryptophan; thiosulfate(2-); tetradecanoate (n-C14:0); Tyramine; L-tyrosine; uracil; Urea; Uridine; L-valine; Xanthine; aldehydo-D-xylose; Xylooligosaccharide, xylotetraose; Zinc.